Pathway: Nicotinate and nicotinamide metabolism - Ralstonia solanacearum CFBP2957
KEGG pathway rsc00760
Organism: Ralstonia solanacearum CFBP2957 (Prokaryotes > Bacteria > Betaproteobacteria > Ralstonia)
Derived from the reference map by orthology, which does not show that the pathway is active here.
Class: Metabolism > Metabolism of cofactors and vitamins

NAD biosynthesis, aspartate => quinolinate => NAD (module M00115, complete in this genome)
(1) L-Aspartate => Iminoaspartate. L-Aspartate + Oxygen <=> Iminoaspartate + Hydrogen peroxide (R00481, EC 1.4.3.16). Catalysed by L-aspartate oxidase: nadB (RCFBP_10979).
(2) Iminoaspartate => Quinolinate. Quinolinate + 2 H2O + Orthophosphate <=> Iminoaspartate + Glycerone phosphate (R04292, EC 2.5.1.72). Catalysed by quinolinate synthase: nadA (RCFBP_10977).
(3) Quinolinate => Nicotinate D-ribonucleotide. Nicotinate D-ribonucleotide + Diphosphate + CO2 <=> Quinolinate + 5-Phospho-alpha-D-ribose 1-diphosphate (R03348, EC 2.4.2.19). Catalysed by nicotinate-nucleotide pyrophosphorylase (carboxylating): nadC (RCFBP_10978).
(4) Nicotinate D-ribonucleotide <=> Deamino-NAD+. ATP + Nicotinate D-ribonucleotide <=> Diphosphate + Deamino-NAD+ (R03005, EC 2.7.7.18). Catalysed by nicotinate-nucleotide adenylyltransferase: nadD (RCFBP_11203).
(5) Deamino-NAD+ => NAD+. ATP + Deamino-NAD+ + L-Glutamine + H2O <=> AMP + Diphosphate + NAD+ + L-Glutamate (R00257, EC 6.3.5.1). Catalysed by NAD+ synthase (glutamine-hydrolysing): RCFBP_11085.

Further reactions
- Succinate semialdehyde => Succinate. Succinate semialdehyde + NAD+ + H2O <=> Succinate + NADH + H+ (R00713, EC 1.2.1.16). Catalysed by succinate-semialdehyde dehydrogenase / glutarate-semialdehyde dehydrogenase: gabD (RCFBP_21417), gabD (RCFBP_20706).
- Succinate semialdehyde => Succinate. Succinate semialdehyde + NADP+ + H2O <=> Succinate + NADPH + H+ (R00714, EC 1.2.1.16, 1.2.1.79). Catalysed by succinate-semialdehyde dehydrogenase / glutarate-semialdehyde dehydrogenase: gabD.
- Nicotinate D-ribonucleotide <=> Nicotinate. Nicotinate D-ribonucleotide + Diphosphate + ADP + Orthophosphate <=> Nicotinate + 5-Phospho-alpha-D-ribose 1-diphosphate + ATP + H2O + H+ (R01724, EC 6.3.4.21). Catalysed by nicotinate phosphoribosyltransferase: pncB (RCFBP_20449).
- Nicotinate D-ribonucleotide => Nicotinate D-ribonucleoside. Nicotinate D-ribonucleotide + H2O <=> Nicotinate D-ribonucleoside + Orthophosphate (R03346, EC 3.1.3.5). Catalysed by 5'/3'-nucleotidase: surE (RCFBP_20229).
- Nicotinamide => Nicotinate. Nicotinamide + H2O <=> Nicotinate + Ammonia (R01268, EC 3.5.1.19). Catalysed by nicotinamidase/pyrazinamidase: pncA (RCFBP_11769).
- Nicotinamide D-ribonucleotide <=> NAD+. ATP + Nicotinamide D-ribonucleotide <=> Diphosphate + NAD+ (R00137, EC 2.7.7.18). Catalysed by nicotinate-nucleotide adenylyltransferase: nadD.
- NAD+ => NADP+. ATP + NAD+ <=> ADP + NADP+ (R00104, EC 2.7.1.23). Catalysed by NAD+ kinase: ppnK (RCFBP_10797).
- NAD+ => Nicotinamide. NAD+ + Histone N6-acetyl-L-lysine + H2O <=> Nicotinamide + Histone-L-lysine + O-Acetyl-ADP-ribose + H+ (R10633, EC 2.3.1.286). Catalysed by NAD-dependent protein deacetylase/lipoamidase: npdA (RCFBP_20203).
- NAD+ => Nicotinamide. NAD+ + Protein N6-acetyl-L-lysine + H2O <=> Nicotinamide + Protein lysine + O-Acetyl-ADP-ribose + H+ (R10634, EC 2.3.1.286). Catalysed by NAD-dependent protein deacetylase/lipoamidase: npdA.
- NAD+ <=> NADP+. NADPH + NAD+ + H+ <=> NADP+ + NADH + H+ (R13176, EC 7.1.1.1). Catalysed by proton-translocating NAD(P)+ transhydrogenase subunit alpha: pntAb (RCFBP_10718), pntAa (RCFBP_10720); proton-translocating NAD(P)+ transhydrogenase subunit beta: pntB (RCFBP_10717).
- Nicotinamide D-ribonucleotide => Nicotinate D-ribonucleotide. Nicotinamide D-ribonucleotide + H2O <=> Nicotinate D-ribonucleotide + Ammonia (R02322, EC 3.5.1.42). Catalysed by nicotinamide-nucleotide amidase: RCFBP_10690.
- Nicotinamide D-ribonucleotide => Nicotinamide-beta-riboside. Nicotinamide D-ribonucleotide + H2O <=> Nicotinamide-beta-riboside + Orthophosphate (R02323, EC 3.1.3.5). Catalysed by 5'/3'-nucleotidase: surE.

Modules complete in this genome
- NAD biosynthesis, aspartate => quinolinate => NAD (M00115)
